Path2Models BMID000000140332: Caprolactam degradation
Organism: Rhodopseudomonas palustris (strain BisB5)
3 reactions and 9 genes.
The model assigns no subsystems; reactions are grouped by the KEGG pathway of their KEGG reaction, so a group may be only a fragment of its pathway. Arrows are two-way because the pipeline did not curate directions.

1. (3S)-3-hydroxyacyl-CoA hydro-lyase (MNXR60329_i), EC 4.2.1.17
   H2O + 2,3-didehydroadipoyl-CoA ⇌ 3-hydroxyadipyl-CoA  (intracellular)
   Genes: RPD_0151 or RPD_0354 or RPD_1545 or RPD_1908 or RPD_3300 or RPD_4005 or RPD_0807

2. (S)-3-hydroxyacyl-CoA:NAD+ oxidoreductase (MNXR60328_i), EC 1.1.1.157, 1.1.1.35
   H(+) + NADH(2-) + 3-oxoadipyl-CoA(5-) ⇌ 3-hydroxyadipyl-CoA + NAD(+)  (intracellular)
   Genes: RPD_0932 or RPD_0807

3. epsilon-Caprolactone lactonohydrolase (MNXR15422_i), EC 3.1.1.-, 3.1.1.17
   H2O + hexano-6-lactone ⇌ H(+) + 6-hydroxyhexanoate  (intracellular)
   Genes: RPD_3465

Genes: RPD_0151, RPD_0354, RPD_1545, RPD_1908, RPD_3300, RPD_4005, RPD_0807, RPD_0932, RPD_3465